Reactions with no subsystem in Streptomyces coelicolor (strain ATCC BAA-471 / A3(2) / M145) (part 4 of 5)
Subsystem of Path2Models BMID000000140248, a genome-scale metabolic model of Streptomyces coelicolor (strain ATCC BAA-471 / A3(2) / M145). It holds 649 reactions and 686 genes.

376. HISCBACSU-RXN
   keto-phenylpyruvate + L-glutamate <-> L-phenylalanine + 2-oxoglutarate  (intracellular)
   Genes: MetaCyc_SCO1859_MONOMER or MetaCyc_SCO2053_MONOMER or MetaCyc_SCO3944_MONOMER

377. MNXR37907_i
   2-oxoglutarate + L-serine <-> 3-hydroxypyruvate + L-glutamate  (intracellular)

378. MNXR37673_i
   an N5-formyl-tetrahydrofolate + ATP + L-glutamate <-> an N5-formyl-tetrahydrofolate + ADP + phosphate  (intracellular)

379. MNXR37935_i, EC 6.3.2.17
   a 5,10-methylene-tetrahydrofolate + ATP + L-glutamate <-> a 5,10-methylene-tetrahydrofolate + ADP + phosphate  (intracellular)
   Genes: MetaCyc_SCO2614_MONOMER

380. L-phenylalanine,tetrahydrobiopterin:oxygen oxidoreductase(4-hydroxylating) (MNXR4244_i), EC 1.14.16.1
   5,6,7,8-tetrahydrobiopterin + dioxygen + L-phenylalanine <-> 4a-hydroxytetrahydrobiopterin + L-tyrosine zwitterion  (intracellular)

381. R07465 (MNXR17319_i)
   2-iminoacetate + C15815 + L-tyrosine zwitterion <-> 4-methyl-5-(2-phosphonatooxyethyl)thiazole(2-)  (intracellular)
   Genes: SCO2109

382. R07464 (MNXR17318_i)
   4-methyl-5-(2-phosphonatooxyethyl)thiazole(2-) <-> C15815 + 1-deoxy-D-xylulose 5-phosphate(2-) + L-tyrosine zwitterion  (intracellular)
   Genes: SCO2109

383. MNXR24802_i, EC 2.8.1.10
   2-iminoacetate + 1-deoxy-D-xylulose 5-phosphate(2-) + a thiocarboxy-adenylated-[ThiS-Protein] <-> a ThiS sulfur-carrier protein + 2 H2O + (R,Z)- 2-(2-carboxy-4-methylthiazol-5(2H)-ylidene)ethyl phosphate  (intracellular)

384. MNXR26404_i, EC 1.14.18.1
   dioxygen + L-tyrosine zwitterion <-> L-dopaquinone zwitterion + H2O  (intracellular)
   Genes: MetaCyc_SCO2700_MONOMER

385. choline,reduced-ferredoxin:oxygen oxidoreductase (MNXR59912_i), EC 1.14.15.7
   2 H(+) + 2 reduced ferredoxin + dioxygen + choline <-> 2 oxidized ferredoxin + H2O + betaine aldehyde hydrate  (intracellular)

386. MNXR63292_i
   H2O + betaine aldehyde <-> betaine aldehyde hydrate  (intracellular)

387. MNXR62087_i
   oxidized ferredoxin + S-sulfanylglutathionate(1-) <-> glutathione-sulfite + reduced ferredoxin  (intracellular)

388. hydrogen:ferredoxin oxidoreductase (MNXR56779_i), EC 1.12.7.2, 1.12.99.-
   2 H(+) + reduced ferredoxin <-> oxidized ferredoxin + H2  (intracellular)

389. MNXR61624_i, EC 1.2.1.-
   CoA + 4-methyl-2-oxopentanoate + NAD(+) <-> NADH(2-) + CO(2) + isovaleryl-CoA  (intracellular)

390. ISOVALERYL-COA-FAD-RXN
   isovaleryl-CoA + FAD <-> 3-methylcrotonyl-CoA + FADH2  (intracellular)
   Genes: MetaCyc_SCO1428_MONOMER or MetaCyc_SCO1701_MONOMER or MetaCyc_SCO2774_MONOMER or MetaCyc_SCO6469_MONOMER or MetaCyc_SCO6767_MONOMER or MetaCyc_SCO2779_MONOMER

391. ISOVALERYL-COA-DEHYDROGENASE-RXN
   an oxidized electron transferring flavoprotein: + isovaleryl-CoA <-> a reduced electron transferring flavoprotein: + 3-methylcrotonyl-CoA  (intracellular)

392. diphosphate phosphohydrolase (MNXR4373_i), EC 3.6.1.1
   H(+) + 2 phosphate <-> diphosphate(3-) + H2O  (intracellular)
   Genes: MetaCyc_SCO3409_MONOMER or MetaCyc_SCO3547_MONOMER

393. MNXR14612_i, EC 2.7.7.48, 2.7.7.6
   diphosphate(3-) + RNA <-> RNA + ribonucleoside triphosphate  (intracellular)
   Genes: MetaCyc_SCO4655_MONOMER or MetaCyc_SCO1478_MONOMER or MetaCyc_SCO4654_MONOMER or MetaCyc_SCO4729_MONOMER

394. MNXR17217_i, EC 2.7.7.56, 2.7.7.8
   RNA + ribonucleoside diphosphate <-> RNA + phosphate  (intracellular)
   Genes: MetaCyc_SCO5737_MONOMER or MetaCyc_SCO2904_MONOMER

395. ATP:nucleoside-diphosphate phosphotransferase (MNXR8314_i), EC 2.7.4.6
   H(+) + ATP + ribonucleoside diphosphate <-> ribonucleoside triphosphate + ADP  (intracellular)
   Genes: MetaCyc_SCO2612_MONOMER

396. MNXR61858_i, EC 6.2.1.3
   diphosphate(3-) + AMP + a 2,3,4-saturated fatty acyl CoA <-> CoA + ATP + a 2,3,4-saturated fatty acid  (intracellular)
   Genes: MetaCyc_SCO7329_MONOMER or MetaCyc_SCO7244_MONOMER or MetaCyc_SCO4503_MONOMER or MetaCyc_SCO3436_MONOMER or MetaCyc_SCO2561_MONOMER or MetaCyc_SCO1330_MONOMER or MetaCyc_SCO6790_MONOMER or MetaCyc_SCO4006_MONOMER or MetaCyc_SCO2131_MONOMER or MetaCyc_SCO2720_MONOMER or MetaCyc_SCO6196_MONOMER or MetaCyc_SCO6552_MONOMER or MetaCyc_SCO6968_MONOMER

397. MNXR63218_i, EC 1.13.11.-
   dioxygen + a 2,3,4-saturated fatty acid <-> a 2(R)-hydroperoxy fatty acid  (intracellular)

398. MNXR22581_i
   a 2(R)-hydroperoxy fatty acid <-> a 2(R)-hydroxy fatty acid  (intracellular)

399. MNXR64197_i, EC 3.1.2.2
   H2O + a 2,3,4-saturated fatty acyl CoA <-> H(+) + CoA + a 2,3,4-saturated fatty acid  (intracellular)
   Genes: MetaCyc_SCO6287_MONOMER or MetaCyc_SCO2773_MONOMER or MetaCyc_SCO1153_MONOMER

400. MNXR2041_i, EC 6.2.1.2, 6.2.1.3
   diphosphate(3-) + AMP + octanoyl-CoA(4-) <-> CoA + ATP + octanoate  (intracellular)
   Genes: MetaCyc_SCO7329_MONOMER or MetaCyc_SCO7244_MONOMER or MetaCyc_SCO4503_MONOMER or MetaCyc_SCO2561_MONOMER or MetaCyc_SCO6790_MONOMER or MetaCyc_SCO2131_MONOMER or MetaCyc_SCO2720_MONOMER or MetaCyc_SCO6196_MONOMER or MetaCyc_SCO6552_MONOMER or MetaCyc_SCO6968_MONOMER

401. MNXR37668_i, EC 6.2.1.20
   ATP + octanoate + holo-[acyl-carrier protein] <-> diphosphate(3-) + AMP + an octanoyl-[acp]  (intracellular)

402. TRNA-ISOPENTENYLTRANSFERASE-RXN
   a tRNA: + Isopentenyl diphosphate <-> a tRNA containing N6-dimethylallyladenosine + diphosphate(3-)  (intracellular)
   Genes: MetaCyc_SCO5791_MONOMER

403. 2,3-dihydroxybenzoate:L-serine ligase (MNXR20335_i), EC 6.3.2.14
   3 H(+) + 6 diphosphate(3-) + 6 AMP + enterobactin <-> 6 ATP + 3 2,3-dihydroxybenzoate + 3 L-serine  (intracellular)

404. MNXR64217_i, EC 2.5.1.-
   diphosphate(3-) + a di-trans, poly-cis-polyisoprenyl diphosphate <-> a di-trans, poly-cis-polyisoprenyl diphosphate + Isopentenyl diphosphate  (intracellular)
   Genes: MetaCyc_SCO2509_MONOMER

405. (4,5,5-trimethyl-2-oxocyclopent-3-enyl)acetyl-CoA synthase (MNXR61299_i), EC 6.2.1.38
   diphosphate(3-) + AMP + [(1R)-2,2,3-trimethyl-5-oxocyclopent-3-enyl]acetyl-CoA <-> CoA + ATP + [(1R)-2,2,3-trimethyl-2-oxocyclopent-3-en-1-yl]acetate  (intracellular)

406. R544-RXN.c (MNXR61315_i)
   H(+) + [(1R)-2,2,3-trimethyl-2-oxocyclopent-3-en-1-yl]acetate <-> 5-oxo-1,2-campholide  (intracellular)

407. MNXR20434_i, EC 2.7.7.42
   ATP + a glutamine synthase <-> diphosphate(3-) + adenylyl-glutamine synthase  (intracellular)
   Genes: MetaCyc_SCO2234_MONOMER

408. MNXR24870_i, EC 2.7.7.59
   diphosphate(3-) + a uridylylated PII protein <-> a PII protein + UTP (3-)  (intracellular)
   Genes: MetaCyc_SCO5585_MONOMER

409. geranylgeranyl-diphosphate:geranylgeranyl-diphosphate geranylgeranyltransferase (MNXR60567_i), EC 2.5.1.-, 2.5.1.99
   2 Geranylgeranyl diphosphate <-> 2 diphosphate(3-) + all-trans-phytoene  (intracellular)
   Genes: MetaCyc_SCO6759_MONOMER or MetaCyc_SCO0187_MONOMER or MetaCyc_SCO6760_MONOMER

410. RXN1F-145
   all-trans-phytoene <-> all-trans-zeta-carotene  (intracellular)

411. RXN1F-146
   all-trans-zeta-carotene <-> lycopene  (intracellular)
   Genes: MetaCyc_SCO6762_MONOMER

412. RXN1A0-6181
   trans-2,3-epoxyhexanone-ser-thr-D-Trp-asp-asp-D-HPG-asp-gly-D-Asn-glu-trp-cdaPS3: <-> pre-CDA (glu): C66H77N14O25 + CDA peptide synthetase III:  (intracellular)

413. RXN1A0-6185
   pre-CDA (glu): C66H77N14O25 <-> CDA1b: C66H78N14O29P  (intracellular)
   Genes: MetaCyc_SCO3234_MONOMER or MetaCyc_SCO3236_MONOMER

414. RXN1A0-6188
   pre-CDA (glu): C66H77N14O25 <-> CDA3b: C66H77N14O26  (intracellular)
   Genes: MetaCyc_SCO3236_MONOMER

415. RXN1A0-6191
   CDA3b: C66H77N14O26 <-> CDA3a: C66H75N14O26  (intracellular)

416. RXN1A0-6184
   trans-2,3-epoxy-hexanone-ser-thr-D-Trp-asp-asp-D-HPG-asp-gly-D-Asn-MeGlu-trp-cdaPS3: <-> pre-CDA (MeGlu): C67H79N14O25 + CDA peptide synthetase III:  (intracellular)

417. RXN1A0-6192
   pre-CDA (MeGlu): C67H79N14O25 <-> CDA2b: C67H80N14O29P  (intracellular)
   Genes: MetaCyc_SCO3234_MONOMER or MetaCyc_SCO3236_MONOMER

418. RXN1A0-6195
   CDA2b: C67H80N14O29P <-> CDA2a: C67H78N14O29P  (intracellular)

419. RXN1A0-6196
   pre-CDA (MeGlu): C67H79N14O25 <-> CDA4b: C67H79N14O26  (intracellular)
   Genes: MetaCyc_SCO3236_MONOMER

420. RXN1A0-6198
   CDA4b: C67H79N14O26 <-> CDA4a: C67H77N14O26  (intracellular)

421. MNXR55516_i, EC 1.1.5.3, 1.1.99.5
   Ubiquinone-8 + sn-glycerol 3-phosphate(2-) <-> ubiquinol-8 + glycerone phosphate  (intracellular)
   Genes: MetaCyc_SCO0670_MONOMER or MetaCyc_SCO1661_MONOMER or MetaCyc_SCO4774_MONOMER or MetaCyc_SCO7005_MONOMER or MetaCyc_SCO7006_MONOMER

422. RXN1F-88
   chlorophyll a + dioxygen <-> chlorophyll b + H2O  (intracellular)

423. MNXR20070_i, EC 1.3.3.6
   dioxygen + acyl-CoA <-> hydrogen peroxide + a trans-2-enoyl-CoA  (intracellular)
   Genes: MetaCyc_SCO3247_MONOMER

424. MNXR20332_i, EC 5.3.3.8
   a cis-3-enoyl-CoA <-> a trans-2-enoyl-CoA  (intracellular)
   Genes: MetaCyc_SCO6732_MONOMER

425. RXN1A0-6102
   undecylprodigiosin: C25H33N3O + dioxygen + 2 e(-) <-> meta-butylcycloheptylprodiginine: C25H33N3O + 2 H2O  (intracellular)
   Genes: MetaCyc_SCO5897_MONOMER

426. RXN1UA-7546
   L-ornithinium(1+) + dioxygen <-> L-5-hydroxyornithine: C5H12N2O3 + H2O  (intracellular)
   Genes: MetaCyc_SCO0498_MONOMER

427. CLONED-RXN1UA-7551
   L-5-hydroxyornithine: C5H12N2O3 + aldehyde <-> L-5-hydroxy-5-formylornithine: C6H12N2O4 + a compound:  (intracellular)
   Genes: MetaCyc_SCO0499_MONOMER

428. PROTOCATECHUATE-3-4-DIOXYGENASE-RXN
   gallate + dioxygen <-> 2-oxo-2H-pyran-4,6-dicarboxylate + H2O  (intracellular)
   Genes: MetaCyc_SCO6699_MONOMER or MetaCyc_SCO6700_MONOMER

429. 2-PYRONE-46-DICARBOXYLATE-LACTONASE-RXN (_2-PYRONE-46-DICARBOXYLATE-LACTONASE-RXN)
   H2O + 2-oxo-2H-pyran-4,6-dicarboxylate <-> 4-oxalomesaconate (keto form)  (intracellular)

430. 4-CARBOXY-2-OXO-3-HEXENEDIOATE-RXN (_4-CARBOXY-2-OXO-3-HEXENEDIOATE-RXN)
   4-oxalomesaconate (keto form) + H2O <-> 2-hydroxy-4-oxobutane-1,2,4-tricarboxylate  (intracellular)

431. 2-OXOGLUTARATE-ALDOLASE-RXN (_2-OXOGLUTARATE-ALDOLASE-RXN)
   2-hydroxy-4-oxobutane-1,2,4-tricarboxylate <-> oxaloacetate + pyruvate  (intracellular)

432. RXN-3781
   (S)-malate <-> oxaloacetate  (intracellular)

433. 2-Acetolactate pyruvate-lyase (carboxylating) (MNXR56370_i), EC 2.2.1.6
   pyruvate + 2-Hydroxyethyl-ThPP <-> H(+) + 2-acetyllactate + Thiamine diphosphate  (intracellular)
   Genes: SCO2769 or SCO5512 or SCO5513 or SCO6584

434. L-2,4-Diaminobutanoate:pyruvate aminotransferase (MNXR8237_i), EC 2.6.1.46
   pyruvate + L-2,4-diazaniumylbutyrate <-> L-alanine zwitterion + L-aspartate 4-semialdehyde  (intracellular)
   Genes: MetaCyc_SCO6279_MONOMER

435. RXN1UA-86
   L-aspartate 4-semialdehyde + NADPH <-> NADP(+) + L-homoserine zwitterion  (intracellular)

436. RXN1A0-6163
   trans-hexenoyl-CoA: C6H10OS + flavin-C4a-peroxide: + dioxygen + FADH2 + NADPH <-> trans-2,3-epoxyhexanoyl-CoA: C6H10O2S + flavin-C4a-hydroxide: + H2O + FAD + NADP(+)  (intracellular)
   Genes: MetaCyc_SCO3245_MONOMER

437. MNXR24381_i, EC 1.3.1.-
   a (1'-hydroxy-3',5'-dioxo-2'-(3''-oxobutanoyl)cyclohexyl)-3,5-dioxohexanethioate-[PKS-acp] + NADPH <-> a (1',5'-dihydroxy-3'-oxo-2'-(3''-oxobutanoyl)cyclohexyl)-3,5-dioxohexanethioate-[PKS-acp] + NADP(+)  (intracellular)
   Genes: MetaCyc_SCO5086_MONOMER

438. MNXR3146_i, EC 1.1.1.86
   H(+) + (S)-2-hydroxy-2-ethyl-3-oxobutanoate + NADPH <-> (2R,3R)-2,3-dihydroxy-3-methylpentanoate + NADP(+)  (intracellular)
   Genes: MetaCyc_SCO5514_MONOMER or MetaCyc_SCO7154_MONOMER

439. MNXR18770_i, EC 1.1.1.-
   H(+) + NADPH + 4-(3'-acetyl-5'-hydroxy-4'-oxo-1',4'-dihydronapthalen-2'-yl)-3-oxobutanoate <-> NADP(+) + (S)-4-(3'-acetyl-5'-hydroxy-4'-oxo-1',4'-dihydronapthalen-2'-yl)-3-hydroxybutanoate  (intracellular)
   Genes: MetaCyc_SCO5072_MONOMER

440. 5,6,7,8-tetrahydropteridine:NADP+ oxidoreductase (MNXR7654_i), EC 1.5.1.34
   H(+) + 6,7-dihydropteridine + NADPH <-> 5,6,7,8-tetrahydropteridine + NADP(+)  (intracellular)
   Genes: MetaCyc_SCO0103_MONOMER or MetaCyc_SCO7094_MONOMER or MetaCyc_SCO7428_MONOMER

441. D-Gluconate:NADP+ 5-oxidoreductase (MNXR7181_i), EC 1.1.1.69
   H(+) + NADPH + 5-dehydro-D-gluconate <-> D-gluconate + NADP(+)  (intracellular)
   Genes: MetaCyc_SCO1681_MONOMER

442. MNXR12304_i, EC 1.14.13.8
   nicotine N(1')-oxide + H2O + NADP(+) <-> (S)-nicotine + dioxygen + NADPH  (intracellular)
   Genes: MetaCyc_SCO0122_MONOMER

443. MNXR64151_i, EC 2.4.1.17
   UDP + nicotine-glucuronide <-> (S)-nicotine + UDP-alpha-D-glucuronate(3-)  (intracellular)

444. MNXR64121_i, EC 2.4.1.17
   H(+) + UDP + trans-3-hydroxycotinine-glucuronide <-> trans-3-hydroxycotinine + UDP-alpha-D-glucuronate(3-)  (intracellular)

445. MNXR64126_i, EC 2.4.1.17
   (-)-cotinine + UDP-alpha-D-glucuronate(3-) <-> cotinine-glucuronide + UDP  (intracellular)

446. RXN1A0-6197
   3-(4-hydroxyphenyl)pyruvate + dioxygen <-> 4-hydroxymandelate  (intracellular)
   Genes: MetaCyc_SCO3229_MONOMER

447. RXN1A0-6199
   4-hydroxymandelate <-> 4-hydroxyphenylglyoxylate: C8H6O4  (intracellular)
   Genes: MetaCyc_SCO3228_MONOMER

448. RXN1A0-6204
   4-hydroxyphenylglyoxylate: C8H6O4 <-> L-HPG: C8H9NO3  (intracellular)
   Genes: MetaCyc_SCO3227_MONOMER

449. MNXR20456_i, EC 1.5.99.-
   2 H(+) + 2 H2O + 2 1-pyrroline-3-hydroxy-5-carboxylate <-> dioxygen + 2 trans-4-hydroxy-L-proline zwitterion  (intracellular)
   Genes: MetaCyc_SCO5520_MONOMER

450. RXN1A0-6161
   beta-ketohexanoyl-CoA: C6H12OS + FAD + dioxygen <-> trans-hexenoyl-CoA: C6H10OS + FADH2 + hydrogen peroxide  (intracellular)
   Genes: MetaCyc_SCO3247_MONOMER

451. (S)-2-Hydroxy-acid:oxygen 2-oxidoreductase (MNXR14788_i), EC 1.1.3.15
   hydrogen peroxide + a 2-oxocarboxylate <-> a (2S)-2-hydroxycarboxylate + dioxygen  (intracellular)
   Genes: MetaCyc_SCO2925_MONOMER or MetaCyc_SCO3228_MONOMER

452. superoxide:superoxide oxidoreductase (MNXR4893_i), EC 1.15.1.1
   2 H(+) + 2 superoxide <-> hydrogen peroxide + dioxygen  (intracellular)
   Genes: MetaCyc_SCO5254_MONOMER or MetaCyc_SCO2633_MONOMER or MetaCyc_SCO0999_MONOMER

453. MNXR63286_i, EC 1.14.99.-
   H2O + NADP(+) + zeinoxanthin <-> H(+) + alpha-carotene + dioxygen + NADPH  (intracellular)

454. MNXR63287_i, EC 1.14.99.45
   H2O + lutein + NADP(+) <-> H(+) + dioxygen + NADPH + zeinoxanthin  (intracellular)

455. DIHYDROOROTOX-RXN
   dioxygen + (S)-dihydroorotate <-> hydrogen peroxide + orotate  (intracellular)
   Genes: MetaCyc_SCO1482_MONOMER

456. MNXR22617_i
   H2O + 2 NADP(+) + omega-hydroxy fatty acid <-> dioxygen + 2 NADPH + fatty acid anion  (intracellular)

457. MNXR64184_i, EC 3.1.1.13
   H2O + steryl ester <-> H(+) + fatty acid anion + sterol  (intracellular)
   Genes: MetaCyc_SCO5420_MONOMER

458. Acyl phosphate phosphohydrolase (MNXR6741_i), EC 3.6.1.7
   H(+) + fatty acid anion + phosphate <-> acyl monophosphate + H2O  (intracellular)
   Genes: MetaCyc_SCO5576_MONOMER

459. N-Acyl-D-amino acid amidohydrolase (MNXR7062_i), EC 3.5.1.81
   H2O + a N-acyl-D-amino acid <-> fatty acid anion + a D-amino acid  (intracellular)
   Genes: MetaCyc_SCO4986_MONOMER

460. Carboxylic-ester hydrolase (MNXR59173_i), EC 3.1.1.1
   H(+) + fatty acid anion + a primary alcohol <-> carboxylic ester + H2O  (intracellular)
   Genes: MetaCyc_SCO6127_MONOMER or MetaCyc_SCO5067_MONOMER or MetaCyc_SCO4298_MONOMER or MetaCyc_SCO2208_MONOMER or MetaCyc_SCO0321_MONOMER

461. 1,2-Diacyl-sn-glycerol acylhydrolase (MNXR59385_i), EC 3.1.1.-, 3.1.1.3
   H2O + 1,2-diacyl-sn-glycerol <-> H(+) + 2-acylglycerol + fatty acid anion  (intracellular)

462. MNXR63184_i
   2-acylglycerol <-> a monoacylglycerol  (intracellular)

463. Acyl-CoA hydrolase (MNXR10704_i), EC 3.1.2.18, 3.1.2.19, 3.1.2.20
   H2O + acyl-CoA <-> H(+) + CoA + fatty acid anion  (intracellular)
   Genes: MetaCyc_SCO3049_MONOMER

464. [(1R)-2,2,3-trimethyl-5-oxocyclopent-3-enyl]acetyl-CoA,NADPH:oxygen oxidoreductase (1,5-lactonizing) (MNXR61324_i), EC 1.14.13.160
   H(+) + [(1R)-2,2,3-trimethyl-5-oxocyclopent-3-enyl]acetyl-CoA + dioxygen + NADPH <-> [(2R)-3,3,4-trimethyl-6-oxo-3,6-dihydro-1H-pyran-2-yl]acetyl-CoA + H2O + NADP(+)  (intracellular)

465. MNXR62113_i
   H(+) + Δ2,5-3,4,4-trimethylpimelyl-CoA <-> [(2R)-3,3,4-trimethyl-6-oxo-3,6-dihydro-1H-pyran-2-yl]acetyl-CoA  (intracellular)

466. MNXR20300_i, EC 1.3.1.34
   H(+) + trans-Δ2, cis-Δ4-decadienoyl-CoA + NADPH <-> NADP(+) + trans-dec-2-enoyl-CoA  (intracellular)
   Genes: MetaCyc_SCO7066_MONOMER

467. MNXR61626_i, EC 1.1.1.157
   H(+) + NADPH + acetoacetyl-CoA <-> (S)-3-hydroxybutanoyl-CoA(4-) + NADP(+)  (intracellular)
   Genes: MetaCyc_SCO3834_MONOMER or MetaCyc_SCO5385_MONOMER

468. (R)-Pantoyl-lactone:NADP+ oxidoreductase (B-specific) (MNXR7086_i), EC 1.1.1.168, 1.1.1.214
   H(+) + 2-dehydropantolactone + NADPH <-> (R)-pantolactone + NADP(+)  (intracellular)

469. MNXR22737_i, EC 6.3.2.-
   H(+) + (R)-pantothenate <-> beta-alanine zwitterion + (R)-pantolactone  (intracellular)
   Genes: MetaCyc_SCO3383_MONOMER

470. MNXR63293_i, EC 1.2.1.-
   H2O + 3-ammoniopropanal + NADP(+) <-> 2 H(+) + beta-alanine zwitterion + NADPH  (intracellular)
   Genes: MetaCyc_SCO1174_MONOMER or MetaCyc_SCO1706_MONOMER or MetaCyc_SCO3420_MONOMER or MetaCyc_SCO4913_MONOMER

471. primary_alcohol:NADP+ oxidoreductase (MNXR14636_i), EC 1.1.1.2, 1.1.1.71
   H(+) + aldehyde + NADPH <-> NADP(+) + a primary alcohol  (intracellular)
   Genes: MetaCyc_SCO4271_MONOMER

472. Glycerophosphodiester glycerophosphohydrolase (MNXR59196_i), EC 3.1.4.46
   H2O + glycerol 1-phosphodiester <-> H(+) + sn-glycerol 3-phosphate(2-) + a primary alcohol  (intracellular)
   Genes: MetaCyc_SCO1565_MONOMER or MetaCyc_SCO1090_MONOMER or MetaCyc_SCO1419_MONOMER or MetaCyc_SCO1968_MONOMER or MetaCyc_SCO3976_MONOMER or MetaCyc_SCO7550_MONOMER

473. phosphate-monoester phosphohydrolase (MNXR56440_i), EC 3.1.3.1, 3.1.3.2
   a primary alcohol + phosphate <-> phosphate monoester (0) + H2O  (intracellular)
   Genes: MetaCyc_SCO2286_MONOMER or MetaCyc_SCO2068_MONOMER or MetaCyc_SCO1290_MONOMER or MetaCyc_SCO0828_MONOMER

474. MNXR5505_i, EC 1.8.1.-, 2.8.2.-
   H(+) + 3'-phosphoadenosine-5'-phosphosulfate + NADPH <-> H(+) + adenosine 3',5'-bisphosphate + NADP(+) + HSO(3)(-)  (intracellular)

475. NADPH2:quinone oxidoreductase (MNXR35716_i), EC 1.6.5.5
   a quinone + NADPH <-> NADP(+) + semiquinone  (intracellular)
   Genes: MetaCyc_SCO3823_MONOMER

476. RXN1F-154
   antheraxanthin + NADPH + dioxygen <-> all-trans-violaxanthin + NADP(+) + H2O  (intracellular)

477. MNXR17110_i, EC 1.-.-.-
   H(+) + GDP-4-dehydro-6-L-deoxygalactose + NADPH <-> GDP-beta-L-fucose(2-) + NADP(+)  (intracellular)

478. RXN1UA-68
   a thioredoxin: + NADPH + H(+) <-> NADP(+) + thioredoxin  (intracellular)
   Genes: MetaCyc_SCO7298_MONOMER or MetaCyc_SCO6834_MONOMER or MetaCyc_SCO3890_MONOMER

479. MNXR19616_i, EC 1.1.1.100
   H(+) + NADPH + a 3-oxoacyl-[acp] <-> NADP(+) + a (3R)-3-hydroxyacyl-[acyl-carrier protein]  (intracellular)
   Genes: MetaCyc_SCO7266_MONOMER or MetaCyc_SCO7161_MONOMER or MetaCyc_SCO6282_MONOMER or MetaCyc_SCO6249_MONOMER or MetaCyc_SCO3502_MONOMER or MetaCyc_SCO3170_MONOMER or MetaCyc_SCO2477_MONOMER or MetaCyc_SCO1345_MONOMER or MetaCyc_SCO0330_MONOMER or MetaCyc_SCO0548_MONOMER or MetaCyc_SCO1246_MONOMER or MetaCyc_SCO1266_MONOMER or MetaCyc_SCO1271_MONOMER or MetaCyc_SCO1346_MONOMER or MetaCyc_SCO1814_MONOMER or MetaCyc_SCO1815_MONOMER or MetaCyc_SCO1831_MONOMER or MetaCyc_SCO2388_MONOMER or MetaCyc_SCO2390_MONOMER or MetaCyc_SCO4681_MONOMER or MetaCyc_SCO6564_MONOMER

480. MNXR19611_i, EC 4.2.1.59
   H2O + a trans-2-enoyl-[acyl-carrier protein] <-> a (3R)-3-hydroxyacyl-[acyl-carrier protein]  (intracellular)

481. PROTEIN-METHIONINE-S-OXIDE-REDUCTASE-RXN
   thioredoxin disulfide + a protein-L-methionine: <-> thioredoxin + a protein-L-methionine-(S)-S-oxide  (intracellular)
   Genes: MetaCyc_SCO4956_MONOMER

482. MNXR64198_i
   thioredoxin <-> thioredoxin disulfide + 2 e(-)  (intracellular)

483. AMINOPHENOL-NITRITE-REDUCTASE-RXN
   4-aminophenol + 3 H2O <-> nitrite + hydroquinone + 7 H(+) + 6 e(-)  (intracellular)

484. PARATHION-NITRO-REDUCT-RXN
   parathion + 6 e(-) + 6 H(+) <-> amino-parathion: C10H16NO3PS + 2 H2O  (intracellular)

485. AMINOPARATHION-PHOSPHATASE-RXN
   amino-parathion: C10H16NO3PS + H2O <-> 4-aminophenol + diethylthiophosphate  (intracellular)

486. MNXR62051_i, EC 1.7.2.1
   H2O + nitric oxide + ferricytochrome c <-> 2 H(+) + nitrite + a reduced c-type cytochrome  (intracellular)

487. MNXR62050_i, EC 1.7.2.5
   H2O + 2 ferricytochrome c + dinitrogen oxide <-> 2 H(+) + 2 a reduced c-type cytochrome + 2 nitric oxide  (intracellular)

488. MNXR61914_i, EC 1.9.3.1
   2 H2O + 4 ferricytochrome c <-> 4 a reduced c-type cytochrome + dioxygen  (intracellular)
   Genes: MetaCyc_SCO7234_MONOMER or MetaCyc_SCO3946_MONOMER or MetaCyc_SCO3945_MONOMER or MetaCyc_SCO2156_MONOMER or MetaCyc_SCO2155_MONOMER or MetaCyc_SCO2151_MONOMER or MetaCyc_SCO1934_MONOMER

489. MNXR61472_i, EC 1.7.2.3
   H2O + 2 ferricytochrome c + trimethylamine <-> 2 H(+) + 2 a reduced c-type cytochrome + trimethylamine N-oxide  (intracellular)

490. MNXR61954_i, EC 1.3.2.3
   2 H(+) + ascorbate + 2 a reduced c-type cytochrome <-> L-galactono-1,4-lactone + 2 ferricytochrome c  (intracellular)

491. MNXR26467_i, EC 1.7.3.3
   H(+) + urate + H2O + dioxygen <-> 5-hydroxyisouric acid + hydrogen peroxide  (intracellular)
   Genes: MetaCyc_SCO6211_MONOMER

492. MNXR61456_i, EC 1.14.19.2
   2 H2O + an oleoyl-[acp] + an oxidized electron acceptor <-> AH2 + dioxygen + a stearoyl-[acp]  (intracellular)
   Genes: MetaCyc_SCO6717_MONOMER

493. MNXR62038_i, EC 1.1.99.-
   chloroacetaldehyde + AH2 <-> 2-chloroethanol + an oxidized electron acceptor  (intracellular)

494. NITROUS-OXIDE-REDUCTASE-RXN
   dinitrogen + an oxidized electron acceptor + H2O <-> AH2 + dinitrogen oxide  (intracellular)

495. MNXR63676_i
   AH2 + benzoylsuccinyl-CoA <-> 2-carboxymethyl-3-hydroxyphenylpropionyl-CoA + an oxidized electron acceptor  (intracellular)

496. MNXR64200_i
   H2O + tetrahydrothiophene + an oxidized electron acceptor <-> tetrahydrothiophene 1-oxide + AH2  (intracellular)

497. Octane,reduced-rubredoxin:oxygen 1-oxidoreductase (MNXR20110_i), EC 1.14.15.3
   H2O + octan-1-ol + an oxidized rubredoxin <-> dioxygen + octane + a reduced rubredoxin  (intracellular)
   Genes: MetaCyc_SCO0801_MONOMER

498. 2'-Deoxyribonucleoside diphosphate:oxidized-thioredoxin 2'-oxidoreductase (MNXR7457_i), EC 1.17.4.1
   thioredoxin + ribonucleoside diphosphate <-> thioredoxin disulfide + H2O + 2'-deoxyribonucleoside diphosphate  (intracellular)
   Genes: MetaCyc_SCO5225_MONOMER or MetaCyc_SCO5226_MONOMER or MetaCyc_SCO5805_MONOMER

499. PAPSREDGLUT-RXN
   reduced glutaredoxin: + 3'-phosphoadenosine-5'-phosphosulfate <-> glutaredoxin: + H(+) + HSO(3)(-) + adenosine 3',5'-bisphosphate: C10H15N5O10P2  (intracellular)

500. RXN1A0-6165
   trans-2,3-epoxyhexanoyl-CoA: C6H10O2S <-> trans-2,3-epoxyhexanone: C6H9O2  (intracellular)
   Genes: MetaCyc_MONOMER1A0_6177

501. MNXR61854_i, EC 4.1.3.3
   pyruvate + N-acetyl-alpha-D-mannosamine <-> N-acetylneuraminate  (intracellular)

502. RXN1UA-5652
   phosphoenolpyruvate + a protein-histidine: <-> pyruvate + 1'-phospho-L-histidine  (intracellular)
   Genes: MetaCyc_SCO5841_MONOMER or MetaCyc_SCO1391_MONOMER

503. HPRPHOSPHOHIS-RXN
   Enzyme IIAcrr: + 1'-phospho-L-histidine <-> a protein-histidine: + Enzyme IIcrr-P:  (intracellular)
   Genes: MetaCyc_SCO1390_MONOMER

504. MNXR49238_i, EC 1.4.5.-
   NH4(+) + pyruvate + an electron-transfer-related quinol <-> D-alanine zwitterion + H2O + an electron-transfer-related quinone  (intracellular)

505. MNXR19851_i, EC 3.4.16.4
   D-alanine zwitterion + a N-acetylglucosamine--N-acetylmuramyl-(tetrapeptide) pyrophosphoryl-undecaprenol <-> a lipid II + H2O  (intracellular)
   Genes: MetaCyc_SCO7050_MONOMER or MetaCyc_SCO4847_MONOMER or MetaCyc_SCO4439_MONOMER or MetaCyc_SCO3811_MONOMER

506. MNXR1304_i, EC 2.3.1.7
   (R)-carnitine + acetyl-CoA(4-) <-> O-acetylcarnitine + CoA  (intracellular)
   Genes: MetaCyc_SCO7519_MONOMER

507. MNXR19372_i, EC 2.3.1.128
   CoA + a ribosomal protein-N-acetyl-L-alanine <-> acetyl-CoA(4-) + a ribosomal protein-L-alanine  (intracellular)
   Genes: MetaCyc_SCO4751_MONOMER or MetaCyc_SCO6490_MONOMER

508. ACETYL-COA-CARBOXYLTRANSFER-A-RXN
   BCCP-biotin-CO2: + acetyl-CoA(4-) + ATP <-> malonyl-CoA + BCCP-biotin: + phosphate + ADP  (intracellular)
   Genes: MetaCyc_SCO2445_MONOMER

509. R9-RXN
   crotonoyl-CoA(4-) + H2O <-> (R)-3-hydroxybutanoyl-CoA(4-)  (intracellular)
   Genes: MetaCyc_SCO1838_MONOMER or MetaCyc_SCO6748_MONOMER or MetaCyc_SCO5459_MONOMER or MetaCyc_SCO0364_MONOMER or MetaCyc_SCO0984_MONOMER or MetaCyc_SCO1324_MONOMER or MetaCyc_SCO1591_MONOMER or MetaCyc_SCO3079_MONOMER or MetaCyc_SCO4384_MONOMER or MetaCyc_SCO4502_MONOMER or MetaCyc_SCO4930_MONOMER or MetaCyc_SCO5144_MONOMER or MetaCyc_SCO5979_MONOMER or MetaCyc_SCO6297_MONOMER or MetaCyc_SCO6701_MONOMER or MetaCyc_SCO6731_MONOMER or MetaCyc_SCO6732_MONOMER or MetaCyc_SCO6788_MONOMER or MetaCyc_SCO6789_MONOMER or MetaCyc_SCO6967_MONOMER